cdm-no_metals_controlContext_Model (extrevaro/e-merlin): Nitrogen metabolism
Organism: Pseudomonas putida KT2440
9 reactions and 8 genes.
The model file names no subsystems; reactions are grouped by the subsystem or pathway that their identifiers have in BiGG, VMH, KEGG or MetaCyc, so a group may be only a fragment of its pathway.

- Allantoin + H2O → Allantoate + H+ in the cytosol. Allantoinase (EC 3.5.2.5), encoded by PP_4286.
- ATP C10H12N5O13P3 + CO2 + Ammonium ⇌ ADP C10H12N5O10P2 + Carbamoyl phosphate + 2 H+ in the cytosol. Carbamate kinase (EC 2.7.2.2), encoded by PP_0999.
- CO2 + H2O ⇌ Carbonic acid in the cytosol. Carboxylic acid dissociation, encoded by PP_0100.
- 2 Nitric oxide + 2 O2 + NADH → H+ + 2 Nitrate + NAD+ in the cytosol. Nitric oxide dioxygenase (EC 1.14.12.17), encoded by PP_0808.
- H+ + Nitrate + NADH → H2O + Nitrite + NAD+ in the cytosol. Nitrate reductase (NADH) (EC 1.7.1.1, 1.7.1.2), encoded by PP_1703.
- 2 Nitric oxide + 2 O2 + NADPH → H+ + 2 Nitrate + NADP+ in the cytosol. Nitric oxide dioxygenase (EC 1.14.12.17), encoded by PP_0808.
- 2 H+ + H2O + (-)-Ureidoglycolate → CO2 + Glyoxylate + 2 Ammonium in the cytosol. Ureidoglycolate hydrolase (EC 3.5.1.116, 3.5.3.19), encoded by PP_4288.
- Agmatine + H2O → N-Carbamoylputrescine + H+ + Ammonium in the cytosol. Agmatine deaminase (EC 3.5.3.12), encoded by PP_0266.
- N-Carbamoylputrescine + 2 H+ + 2 H2O → Bicarbonate + Ammonium + Putrescine in the cytosol. N-carbamoylputrescine amidohydrolase, encoded by PP_5340.